Nitrogen metabolism in an organism or community that the file does not name
Subsystem of allWorkspace (diCenzo-GC/Tn-Core), a genome-scale metabolic model of an organism or community that the file does not name. It holds 7 reactions and 17 genes.
The model file names no subsystems; reactions are grouped by the subsystem or pathway that their identifiers have in BiGG, VMH, KEGG or MetaCyc, so a group may be only a fragment of its pathway.

reaction | equation | compartment | EC | gene rule | PMID
rxn05890_c0: Reduced azurin:oxygen oxidoreductase | H2O + NO + Oxidized azurin ⇌ 2 H+ + Nitrite + Reduced azurin | cytosol | 1.7.2.1 | sma1250 | -
rxn00568_c0: ammonium-hydroxide:NADP+ oxidoreductase | 5 H+ + 3 NADH + Nitrite → 2 H2O + 3 NAD + NH3 | cytosol | 1.6.6.-, 1.7.1.15, 1.7.1.4 | smb20986 and smb20985 and smb20984 | -
rxn00569_c0: ammonium-hydroxide:NAD(P)+ oxidoreductase | 5 H+ + 3 NADPH + Nitrite → 2 H2O + 3 NADP + NH3 | cytosol | 1.7.1.4 | smb20985 or smb20984 | -
rxn00102_c0: Carbonic acid hydro-lyase | H+ + H2CO3 ⇌ CO2 + H2O | cytosol | 4.2.1.1 | smc04083 or sma0045 | -
rxn01806_c0: Nitrous-oxide:(acceptor) oxidoreductase (NO-forming) | 2 H+ + NADH + 2 NO ⇌ H2O + NAD + Nitrous oxide | cytosol | 1.7.1.14 | sma1276 or sma1273 | -
rxn05064_c0: carbamate hydro-lyase | 2 H+ + Carbamate ⇌ CO2 + NH3 | cytosol | 3.5.1.110, 4.2.1.104 | none (spontaneous) | -
rxn06874_c0: nitrogenase | 16 ATP + 16 H2O + N2 + 8 Reducedferredoxin → 6 H+ + 16 ADP + 16 Phosphate + H2 + 8 Oxidizedferredoxin + 2 Fixed ammonia | cytosol | 1.18.6.1 | sma0825 and sma0827 and sma0829 and sma0822 and sma0819 and sma1211 and sma1210 and sma0814 and sma0873 | -

Genes: smb20986, smb20985, smb20984, sma1250, smc04083, sma0045, sma1276, sma1273, sma0825, sma0827, sma0829, sma0822, sma0819, sma1211, sma1210, sma0814, sma0873